Transport, Inner Membrane in Cellulophaga lytica DSM 7489
Subsystem of KBase model GCF_000190595.1, a genome-scale metabolic model of Cellulophaga lytica DSM 7489. It holds 8 reactions and 11 genes.
The model file names no subsystems; reactions are grouped by the subsystem or pathway that their identifiers have in BiGG, VMH, KEGG or MetaCyc, so a group may be only a fragment of its pathway.

1. Cob(1)alamin transport via ABC system, EC 3.6.3.33
   H2O [cytosol] + ATP [cytosol] + Cbl [extracellular space] => ADP [cytosol] + Phosphate [cytosol] + H+ [cytosol] + Cbl [cytosol]
   Genes: CELLY_RS00755 and CELLY_RS00760

2. Na+/glutamate symport
   L-Glutamate [extracellular space] + Na+ [extracellular space] <=> L-Glutamate [cytosol] + Na+ [cytosol]
   Genes: CELLY_RS14195 and CELLY_RS06460

3. arginine/ornithine antiporter
   L-Arginine [extracellular space] + Ornithine [cytosol] <=> L-Arginine [cytosol] + Ornithine [extracellular space]
   Genes: CELLY_RS14725

4. D-xylose transport in via proton symport
   H+ [extracellular space] + Xylose [extracellular space] <=> H+ [cytosol] + Xylose [cytosol]
   Genes: xylE [CELLY_RS15525]

5. manganese transport in via proton symport, EC 2.A.55.-.-
   Mn2+ [extracellular space] + H+ [extracellular space] => Mn2+ [cytosol] + H+ [cytosol]
   Genes: CELLY_RS15130

6. monosaccharide-transporting ATPase, EC 3.6.3.17
   H2O [cytosol] + ATP [cytosol] + D-Ribose [extracellular space] => ADP [cytosol] + Phosphate [cytosol] + H+ [cytosol] + D-Ribose [cytosol]
   Genes: CELLY_RS14495 and CELLY_RS14490

7. L-rhamnose transport via proton symport
   H+ [extracellular space] + L-Rhamnose [extracellular space] <=> H+ [cytosol] + L-Rhamnose [cytosol]
   Genes: CELLY_RS09070 and CELLY_RS02085

8. D-glucose transport via PEP:Pyr PTS
   D-Glucose [extracellular space] + Phosphoenolpyruvate [cytosol] => Pyruvate [cytosol] + D-glucose-6-phosphate [cytosol]

Genes: CELLY_RS00755, CELLY_RS00760, CELLY_RS14195, CELLY_RS06460, CELLY_RS14725, xylE, CELLY_RS15130, CELLY_RS14495, CELLY_RS14490, CELLY_RS09070, CELLY_RS02085